One subsystem of Lactobacillus saniviri JCM 17471 = DSM 24301 (Tjmoutinho/Lactobacillus), a genome-scale metabolic model of Lacticaseibacillus saniviri JCM 17471 = DSM 24301: 3 reactions and 3 genes.
The model file names no subsystems; reactions are grouped by the subsystem or pathway that their identifiers have in BiGG, VMH, KEGG or MetaCyc, so a group may be only a fragment of its pathway.

- L-Glutamate ⇌ D-Glutamate in the cytosol. glutamate racemase (EC 5.1.1.3), encoded by 1293598_._4_._peg_._1823 or 1293598_._4_._peg_._1313.
- ATP + D-Glutamate + UDP-N-acetylmuramoyl-L-alanine → ADP + Phosphate + H+ + UDP-N-acetylmuramoyl-L-alanyl-D-glutamate in the cytosol. UDP-N-acetylmuramoyl-L-alanine:D-glutamate ligase(ADP-forming) (EC 6.3.2.9), encoded by 1293598_._4_._peg_._1576.
- ATP + L-Alanine + UDP-MurNAc → ADP + Phosphate + H+ + UDP-N-acetylmuramoyl-L-alanine in the cytosol. UDP-N-acetylmuramate:L-alanine ligase (ADP-forming) (EC 6.3.2.8), no gene assigned.

Genes: 1293598_._4_._peg_._1576, 1293598_._4_._peg_._1823, 1293598_._4_._peg_._1313

Subsystem: D-Glutamine and D-glutamate metabolism